One subsystem of SRR9220420.asm1 (Gibbons-Lab/2021_microbiome_course_data), a genome-scale metabolic model of an organism or community that the file does not name: 4 reactions and 3 genes.
The model file names no subsystems; reactions are grouped by the subsystem or pathway that their identifiers have in BiGG, VMH, KEGG or MetaCyc, so a group may be only a fragment of its pathway.

reaction | equation | compartment | EC | gene rule | PMID
DCMP deaminase | DCMP + H2O + H+ → DUMP + Ammonium | cytosol | 3.5.4.12 | k141_25_90 | -
Dihydropyrimidinase | 5,6-dihydrouracil + H2O → N-Carbamoyl-beta-alanine + H+ | cytosol | 3.5.2.2 | k141_16_1 | -
Beta-ureidopropionase | N-Carbamoyl-beta-alanine + H2O + 2 H+ → Beta-Alanine + CO2 + Ammonium | cytosol | 3.5.1.6 | - | -
Pyruvate kinase(5) | H+ + IDP + Phosphoenolpyruvate → ITP + Pyruvate | cytosol | 2.7.1.40 | k141_46_16 | -

Genes: k141_25_90, k141_16_1, k141_46_16

Subsystem: Pyrimidine metabolism